AGORA2 Prevotella bryantii C21a, a genome-scale metabolic model of Prevotella bryantii C21a: subsystems with one or two reactions
Reactions are grouped by the subsystem they have in other AGORA2 strains.

Beta-alanine metabolism
1. Aminobutyraldehyde Dehydrogenase, EC 1.2.1.-, 1.2.1.19, 1.2.1.3
   4-Aminobutanal + Water + Nicotinamide adenine dinucleotide => 4-Aminobutanoate + 2 proton + Nicotinamide adenine dinucleotide - reduced  (cytoplasm)
   Genes: g.208709.CDS.1501
2. Aspartate 1-Decarboxylase, EC 4.1.1.11, 4.1.1.15
   L-aspartate + proton => beta-alanine + Carbon dioxide  (cytoplasm)
   Genes: g.208709.CDS.2224

Glutathione metabolism
1. Alanyl Aminopeptidase (Cys-Gly), EC 3.4.11.1, 3.4.11.2, 3.4.11.23, 3.4.13.-, 3.4.13.18
   L-cysteinylglycine + Water => L-cysteine + Glycine  (cytoplasm)
   Genes: g.208709.CDS.1460 or g.208709.CDS.1465 or g.208709.CDS.601 or g.208709.CDS.934
2. Glutathione Peroxidase, EC 1.11.1.9
   2 Reduced glutathione + Hydrogen peroxide => Oxidized glutathione + 2 Water  (cytoplasm)
   Genes: g.208709.CDS.1691 or g.208709.CDS.2330 or g.208709.CDS.2330 or g.208709.CDS.1691

Transport, extracellular
1. Benzamide diffusion extracellular to periplasm
   Benzamide [extracellular] <=> Benzamide [periplasm]

Cholesterol metabolism
1. Dimethylallyltranstransferase, EC 2.5.1.1
   Dimethylallyl diphosphate + Isopentenyl diphosphate => Geranyl diphosphate + Diphosphate  (cytoplasm)
   Genes: unknown gene and (g.208709.CDS.1709 or g.208709.CDS.1086) and unknown genes
2. Geranyltranstransferase, EC 2.5.1.10
   Geranyl diphosphate + Isopentenyl diphosphate => Farnesyl diphosphate + Diphosphate  (cytoplasm)
   Genes: unknown gene and (g.208709.CDS.1709 or g.208709.CDS.1086) and unknown genes

Nucleotide sugar metabolism
1. Glucose-1-Phosphate Thymidylyltransferase, EC 2.7.7.24
   dTTP + D-Glucose 1-phosphate + proton => dTDP-glucose(2-) + Diphosphate  (cytoplasm)
   Genes: g.208709.CDS.2159 or g.208709.CDS.114 or g.208709.CDS.2553 or g.208709.CDS.2277
2. DTDPglucose 4, 6-Dehydratase, EC 4.2.1.46
   dTDP-glucose(2-) => dTDP-4-dehydro-6-deoxy-alpha-D-glucose(2-) + Water  (cytoplasm)
   Genes: g.208709.CDS.2034 or g.208709.CDS.2528 or g.208709.CDS.635 or g.208709.CDS.2166 or g.208709.CDS.1801 or g.208709.CDS.2254

Ascorbate and aldarate metabolism
1. galactarate dehydratase, EC 4.2.1.42
   D-Galactarate => 5-Dehydro-4-deoxy-D-glucarate + Water  (cytoplasm)
   Genes: g.208709.CDS.2034 or g.208709.CDS.2254 or g.208709.CDS.2166 or g.208709.CDS.635 or g.208709.CDS.1801 or g.208709.CDS.2528

tRNA Charging
1. glutamyl-tRNA reductase, EC 1.2.1.70
   L-Glutamyl-tRNA(Glu) + proton + Nicotinamide adenine dinucleotide phosphate - reduced => L-Glutamate 1-semialdehyde + Nicotinamide adenine dinucleotide phosphate + tRNA (Glu)  (cytoplasm)
   Genes: g.208709.CDS.2083
2. Glutamyl-tRNA synthetase, EC 6.1.1.17
   ATP + L-glutamate + tRNA (Glu) => AMP + L-Glutamyl-tRNA(Glu) + Diphosphate  (cytoplasm)
   Genes: g.208709.CDS.1903

Tetrahydrobiopterin metabolism
1. GTP Cyclohydrolase I, EC 3.5.4.16
   GTP + Water => 7,8-dihydroneopterin 3-triphosphate(4-) + Formate + proton  (cytoplasm)
   Genes: g.208709.CDS.1708 or g.208709.CDS.220

Miscellaneous
1. Carboxylic Acid Dissociation, EC 4.2.1.1
   Carbon dioxide + Water <=> proton + Bicarbonate  (cytoplasm)
   Genes: g.208709.CDS.991

Squalene and cholesterol synthesis
1. Isopentenyl-Diphosphate D-Isomerase, EC 5.3.3.2
   Isopentenyl diphosphate <=> Dimethylallyl diphosphate  (cytoplasm)
   Genes: g.208709.CDS.204
2. Mevalonate Kinase (ATP) Cytosol
   ATP + (R)-mevalonate => (R)-5-phosphonatomevalonate(3-) + ADP + proton  (cytoplasm)
   Genes: g.208709.CDS.21 or g.208709.CDS.1194

Inositol phosphate metabolism
1. Myo-inositol-1-phosphate isomerase, EC 5.5.1.4
   1D-myo-inositol 1-phosphate(2-) <=> D-Glucose 6-phosphate  (cytoplasm)
   Genes: g.208709.CDS.2350

O-glycan degradation
1. Sialidase, Cytosol (Neu2)
   GT1b + Water => N-acetylneuraminate + GD1b  (cytoplasm)
   Genes: g.208709.CDS.2550 or g.208709.CDS.188 or g.208709.CDS.2385 or g.208709.CDS.1623

Nitrogen metabolism
1. Nitrogenase, EC 1.19.6.1
   16 ATP + 8 Reduced ferredoxin + 16 Water + 2 Nitrogen => 16 ADP + 8 Oxidized ferredoxin + 2 Hydrogen + 12 proton + 4 Ammonium + 16 hydrogenphosphate  (cytoplasm)
   Genes: g.208709.CDS.2459

Others
1. NADPH protein-disulfide oxidoreductase
   Nicotinamide adenine dinucleotide phosphate + Protein dithiol <=> proton + Nicotinamide adenine dinucleotide phosphate - reduced + Protein disulfide  (cytoplasm)
   Genes: g.208709.CDS.336
2. Peptide-methionine thioredoxin-disulfide S-oxidoreductase
   Water + Peptide-L-methionine + Oxidized thioredoxin <=> Peptide-L-methionine (R)-S-oxide + Reduced thioredoxin  (cytoplasm)
   Genes: g.208709.CDS.675

Carbon fixation in photosynthetic organisms
1. Sedoheptulose 1,7-bisphosphate 1-phosphohydrolase
   Water + Sedoheptulose 1,7-bisphosphate => hydrogenphosphate + Sedoheptulose 7-phosphate  (cytoplasm)
   Genes: g.208709.CDS.1967

ROS detoxification
1. hydrogen peroxide reductase (thioredoxin), EC 1.11.1.7
   Hydrogen peroxide + Reduced thioredoxin => 2 Water + Oxidized thioredoxin  (cytoplasm)
   Genes: g.208709.CDS.1031 or g.208709.CDS.2133

Drug metabolism
1. Xylan degradation, assumed extracellular, periplasmatic
   527 Water + Oat spelt xylan => 528 aldehydo-D-xylose  (periplasm)